Model Exported from COBRA Toolbox (emilpaulitz/PCM): Lightreactions (part 17 of 52)
Organism: an organism or community that the file does not name
1629 reactions and 110 genes.

- 2 H2O, water [chloroplast] + 4 H+, proton [chloroplast] + 4 Photon [chloroplast] + 2 Plastoquinone-9 [chloroplast] + 0.0101535 prot_G00236 [chloroplast] + 0.00851752 prot_G00247 [chloroplast] + 0.0043989 prot_G00294 [chloroplast] + 0.00585607 prot_G00357 [chloroplast] + 0.00411388 prot_G00602 [chloroplast] + 0.00354605 prot_G00645 [chloroplast] + 0.00334461 prot_G00899 [chloroplast] + 0.00721216 prot_G00996 [chloroplast] + 0.0106338 prot_G01424 [chloroplast] + 0.0033811 prot_G01673 [chloroplast] + 0.0118793 prot_G01704 [chloroplast] + 0.0170967 prot_G01712 [chloroplast] + 0.0266649 prot_G01748 [chloroplast] + 0.0144323 prot_P56761 [chloroplast] + 0.00342562 prot_P56779 [chloroplast] + 0.00150243 prot_P56781 [chloroplast] + 0.0025454 prot_P56782 [chloroplast] + 0.00239724 prot_P56790 [chloroplast] + 0.00163125 prot_P60129 [chloroplast] + 0.00139477 prot_P61839 [chloroplast] + 0.00161446 prot_P62095 [chloroplast] + 0.00152104 prot_P62100 [chloroplast] + 0.00138054 prot_P62109 [chloroplast] + 0.00172321 prot_P62113 [chloroplast] -> O2, oxygen [chloroplast] + 4 H+, proton [thylakoidLumen] + 2 Plastoquinol-9 [chloroplast]. photosystem II (EC 1.10.3.9), encoded by ATSah_0_CG10040 and ATSah_0_CG10210 and ATSah_0_CG10880 and ATSah_0_CG11100 and ATSah_0_1G15510 and ATSah_0_1G42560 and ATSah_0_1G60130 and ATSah_0_1G70900 and ATSah_0_2G15380 and ATSah_0_2G30860 and ATSah_0_3G30240 and ATSah_0_4G29200 and ATSah_0_5G64760 and AtCg00070 and AtCg00080 and AtCg00220 and AtCg00270 and AtCg00300 and AtCg00550 and AtCg00560 and AtCg00570 and AtCg00580 and AtCg00690 and AtCg00700.
- 2 H2O, water [chloroplast] + 4 H+, proton [chloroplast] + 4 Photon [chloroplast] + 2 Plastoquinone-9 [chloroplast] + 0.0101535 prot_G00236 [chloroplast] + 0.00851752 prot_G00247 [chloroplast] + 0.0043989 prot_G00294 [chloroplast] + 0.00585607 prot_G00357 [chloroplast] + 0.00411388 prot_G00602 [chloroplast] + 0.00354605 prot_G00645 [chloroplast] + 0.00334461 prot_G00899 [chloroplast] + 0.00721216 prot_G00996 [chloroplast] + 0.0106338 prot_G01424 [chloroplast] + 0.0170967 prot_G01637 [chloroplast] + 0.0033811 prot_G01673 [chloroplast] + 0.0118793 prot_G01693 [chloroplast] + 0.0266649 prot_G01737 [chloroplast] + 0.0144323 prot_P56761 [chloroplast] + 0.00342562 prot_P56779 [chloroplast] + 0.00150243 prot_P56781 [chloroplast] + 0.0025454 prot_P56782 [chloroplast] + 0.00239724 prot_P56790 [chloroplast] + 0.00163125 prot_P60129 [chloroplast] + 0.00139477 prot_P61839 [chloroplast] + 0.00161446 prot_P62095 [chloroplast] + 0.00152104 prot_P62100 [chloroplast] + 0.00138054 prot_P62109 [chloroplast] + 0.00172321 prot_P62113 [chloroplast] -> O2, oxygen [chloroplast] + 4 H+, proton [thylakoidLumen] + 2 Plastoquinol-9 [chloroplast]. photosystem II (EC 1.10.3.9), encoded by ATSah_0_CG10660 and ATSah_0_CG10980 and ATSah_0_CG11100 and ATSah_0_CG11420 and ATSah_0_1G15510 and ATSah_0_1G42560 and ATSah_0_1G60130 and ATSah_0_1G70900 and ATSah_0_2G15380 and ATSah_0_2G30860 and ATSah_0_3G30240 and ATSah_0_4G29200 and ATSah_0_5G64760 and AtCg00070 and AtCg00080 and AtCg00220 and AtCg00270 and AtCg00300 and AtCg00550 and AtCg00560 and AtCg00570 and AtCg00580 and AtCg00690 and AtCg00700.
- 2 H2O, water [chloroplast] + 4 H+, proton [chloroplast] + 4 Photon [chloroplast] + 2 Plastoquinone-9 [chloroplast] + 0.0101535 prot_G00236 [chloroplast] + 0.00851752 prot_G00247 [chloroplast] + 0.0043989 prot_G00294 [chloroplast] + 0.00585607 prot_G00357 [chloroplast] + 0.00411388 prot_G00602 [chloroplast] + 0.00354605 prot_G00645 [chloroplast] + 0.00334461 prot_G00899 [chloroplast] + 0.00721216 prot_G00996 [chloroplast] + 0.0106338 prot_G01424 [chloroplast] + 0.0033811 prot_G01591 [chloroplast] + 0.0170967 prot_G01637 [chloroplast] + 0.0118793 prot_G01704 [chloroplast] + 0.0266649 prot_G01748 [chloroplast] + 0.0144323 prot_P56761 [chloroplast] + 0.00342562 prot_P56779 [chloroplast] + 0.00150243 prot_P56781 [chloroplast] + 0.0025454 prot_P56782 [chloroplast] + 0.00239724 prot_P56790 [chloroplast] + 0.00163125 prot_P60129 [chloroplast] + 0.00139477 prot_P61839 [chloroplast] + 0.00161446 prot_P62095 [chloroplast] + 0.00152104 prot_P62100 [chloroplast] + 0.00138054 prot_P62109 [chloroplast] + 0.00172321 prot_P62113 [chloroplast] -> O2, oxygen [chloroplast] + 4 H+, proton [thylakoidLumen] + 2 Plastoquinol-9 [chloroplast]. photosystem II (EC 1.10.3.9), encoded by ATSah_0_CG10040 and ATSah_0_CG10210 and ATSah_0_CG10980 and ATSah_0_CG10990 and ATSah_0_1G15510 and ATSah_0_1G42560 and ATSah_0_1G60130 and ATSah_0_1G70900 and ATSah_0_2G15380 and ATSah_0_2G30860 and ATSah_0_3G30240 and ATSah_0_4G29200 and ATSah_0_5G64760 and AtCg00070 and AtCg00080 and AtCg00220 and AtCg00270 and AtCg00300 and AtCg00550 and AtCg00560 and AtCg00570 and AtCg00580 and AtCg00690 and AtCg00700.
- 2 H2O, water [chloroplast] + 4 H+, proton [chloroplast] + 4 Photon [chloroplast] + 2 Plastoquinone-9 [chloroplast] + 0.0101535 prot_G00236 [chloroplast] + 0.00851752 prot_G00247 [chloroplast] + 0.0043989 prot_G00294 [chloroplast] + 0.00585607 prot_G00357 [chloroplast] + 0.00411388 prot_G00602 [chloroplast] + 0.00354605 prot_G00645 [chloroplast] + 0.00334461 prot_G00899 [chloroplast] + 0.00721216 prot_G00996 [chloroplast] + 0.0106338 prot_G01424 [chloroplast] + 0.0118793 prot_G01662 [chloroplast] + 0.0033811 prot_G01701 [chloroplast] + 0.0170967 prot_G01712 [chloroplast] + 0.0266649 prot_G01748 [chloroplast] + 0.0144323 prot_P56761 [chloroplast] + 0.00342562 prot_P56779 [chloroplast] + 0.00150243 prot_P56781 [chloroplast] + 0.0025454 prot_P56782 [chloroplast] + 0.00239724 prot_P56790 [chloroplast] + 0.00163125 prot_P60129 [chloroplast] + 0.00139477 prot_P61839 [chloroplast] + 0.00161446 prot_P62095 [chloroplast] + 0.00152104 prot_P62100 [chloroplast] + 0.00138054 prot_P62109 [chloroplast] + 0.00172321 prot_P62113 [chloroplast] -> O2, oxygen [chloroplast] + 4 H+, proton [thylakoidLumen] + 2 Plastoquinol-9 [chloroplast]. photosystem II (EC 1.10.3.9), encoded by ATSah_0_CG10150 and ATSah_0_CG10210 and ATSah_0_CG10880 and ATSah_0_CG10890 and ATSah_0_1G15510 and ATSah_0_1G42560 and ATSah_0_1G60130 and ATSah_0_1G70900 and ATSah_0_2G15380 and ATSah_0_2G30860 and ATSah_0_3G30240 and ATSah_0_4G29200 and ATSah_0_5G64760 and AtCg00070 and AtCg00080 and AtCg00220 and AtCg00270 and AtCg00300 and AtCg00550 and AtCg00560 and AtCg00570 and AtCg00580 and AtCg00690 and AtCg00700.
- 2 H2O, water [chloroplast] + 4 H+, proton [chloroplast] + 4 Photon [chloroplast] + 2 Plastoquinone-9 [chloroplast] + 0.0101535 prot_G00236 [chloroplast] + 0.00851752 prot_G00247 [chloroplast] + 0.0043989 prot_G00294 [chloroplast] + 0.00585607 prot_G00357 [chloroplast] + 0.00411388 prot_G00602 [chloroplast] + 0.00354605 prot_G00645 [chloroplast] + 0.00334461 prot_G00899 [chloroplast] + 0.00721216 prot_G00996 [chloroplast] + 0.0106338 prot_G01424 [chloroplast] + 0.0170967 prot_G01637 [chloroplast] + 0.0033811 prot_G01701 [chloroplast] + 0.0118793 prot_G01704 [chloroplast] + 0.0266649 prot_G01748 [chloroplast] + 0.0144323 prot_P56761 [chloroplast] + 0.00342562 prot_P56779 [chloroplast] + 0.00150243 prot_P56781 [chloroplast] + 0.0025454 prot_P56782 [chloroplast] + 0.00239724 prot_P56790 [chloroplast] + 0.00163125 prot_P60129 [chloroplast] + 0.00139477 prot_P61839 [chloroplast] + 0.00161446 prot_P62095 [chloroplast] + 0.00152104 prot_P62100 [chloroplast] + 0.00138054 prot_P62109 [chloroplast] + 0.00172321 prot_P62113 [chloroplast] -> O2, oxygen [chloroplast] + 4 H+, proton [thylakoidLumen] + 2 Plastoquinol-9 [chloroplast]. photosystem II (EC 1.10.3.9), encoded by ATSah_0_CG10040 and ATSah_0_CG10210 and ATSah_0_CG10890 and ATSah_0_CG10980 and ATSah_0_1G15510 and ATSah_0_1G42560 and ATSah_0_1G60130 and ATSah_0_1G70900 and ATSah_0_2G15380 and ATSah_0_2G30860 and ATSah_0_3G30240 and ATSah_0_4G29200 and ATSah_0_5G64760 and AtCg00070 and AtCg00080 and AtCg00220 and AtCg00270 and AtCg00300 and AtCg00550 and AtCg00560 and AtCg00570 and AtCg00580 and AtCg00690 and AtCg00700.
- 2 H2O, water [chloroplast] + 4 H+, proton [chloroplast] + 4 Photon [chloroplast] + 2 Plastoquinone-9 [chloroplast] + 0.0101535 prot_G00236 [chloroplast] + 0.00851752 prot_G00247 [chloroplast] + 0.0043989 prot_G00294 [chloroplast] + 0.00585607 prot_G00357 [chloroplast] + 0.00411388 prot_G00602 [chloroplast] + 0.00354605 prot_G00645 [chloroplast] + 0.00334461 prot_G00899 [chloroplast] + 0.00721216 prot_G00996 [chloroplast] + 0.0106338 prot_G01424 [chloroplast] + 0.0033811 prot_G01591 [chloroplast] + 0.0118793 prot_G01704 [chloroplast] + 0.0170967 prot_G01712 [chloroplast] + 0.0266649 prot_G01748 [chloroplast] + 0.0144323 prot_P56761 [chloroplast] + 0.00342562 prot_P56779 [chloroplast] + 0.00150243 prot_P56781 [chloroplast] + 0.0025454 prot_P56782 [chloroplast] + 0.00239724 prot_P56790 [chloroplast] + 0.00163125 prot_P60129 [chloroplast] + 0.00139477 prot_P61839 [chloroplast] + 0.00161446 prot_P62095 [chloroplast] + 0.00152104 prot_P62100 [chloroplast] + 0.00138054 prot_P62109 [chloroplast] + 0.00172321 prot_P62113 [chloroplast] -> O2, oxygen [chloroplast] + 4 H+, proton [thylakoidLumen] + 2 Plastoquinol-9 [chloroplast]. photosystem II (EC 1.10.3.9), encoded by ATSah_0_CG10040 and ATSah_0_CG10210 and ATSah_0_CG10880 and ATSah_0_CG10990 and ATSah_0_1G15510 and ATSah_0_1G42560 and ATSah_0_1G60130 and ATSah_0_1G70900 and ATSah_0_2G15380 and ATSah_0_2G30860 and ATSah_0_3G30240 and ATSah_0_4G29200 and ATSah_0_5G64760 and AtCg00070 and AtCg00080 and AtCg00220 and AtCg00270 and AtCg00300 and AtCg00550 and AtCg00560 and AtCg00570 and AtCg00580 and AtCg00690 and AtCg00700.
- 2 H2O, water [chloroplast] + 4 H+, proton [chloroplast] + 4 Photon [chloroplast] + 2 Plastoquinone-9 [chloroplast] + 0.0101535 prot_G00236 [chloroplast] + 0.00851752 prot_G00247 [chloroplast] + 0.0043989 prot_G00294 [chloroplast] + 0.00585607 prot_G00357 [chloroplast] + 0.00411388 prot_G00602 [chloroplast] + 0.00354605 prot_G00645 [chloroplast] + 0.00334461 prot_G00899 [chloroplast] + 0.00721216 prot_G00996 [chloroplast] + 0.0106338 prot_G01424 [chloroplast] + 0.0033811 prot_G01701 [chloroplast] + 0.0118793 prot_G01704 [chloroplast] + 0.0170967 prot_G01712 [chloroplast] + 0.0266649 prot_G01748 [chloroplast] + 0.0144323 prot_P56761 [chloroplast] + 0.00342562 prot_P56779 [chloroplast] + 0.00150243 prot_P56781 [chloroplast] + 0.0025454 prot_P56782 [chloroplast] + 0.00239724 prot_P56790 [chloroplast] + 0.00163125 prot_P60129 [chloroplast] + 0.00139477 prot_P61839 [chloroplast] + 0.00161446 prot_P62095 [chloroplast] + 0.00152104 prot_P62100 [chloroplast] + 0.00138054 prot_P62109 [chloroplast] + 0.00172321 prot_P62113 [chloroplast] -> O2, oxygen [chloroplast] + 4 H+, proton [thylakoidLumen] + 2 Plastoquinol-9 [chloroplast]. photosystem II (EC 1.10.3.9), encoded by ATSah_0_CG10040 and ATSah_0_CG10210 and ATSah_0_CG10880 and ATSah_0_CG10890 and ATSah_0_1G15510 and ATSah_0_1G42560 and ATSah_0_1G60130 and ATSah_0_1G70900 and ATSah_0_2G15380 and ATSah_0_2G30860 and ATSah_0_3G30240 and ATSah_0_4G29200 and ATSah_0_5G64760 and AtCg00070 and AtCg00080 and AtCg00220 and AtCg00270 and AtCg00300 and AtCg00550 and AtCg00560 and AtCg00570 and AtCg00580 and AtCg00690 and AtCg00700.
- 2 H2O, water [chloroplast] + 4 H+, proton [chloroplast] + 4 Photon [chloroplast] + 2 Plastoquinone-9 [chloroplast] + 0.0101535 prot_G00236 [chloroplast] + 0.00851752 prot_G00247 [chloroplast] + 0.0043989 prot_G00294 [chloroplast] + 0.00585607 prot_G00357 [chloroplast] + 0.00411388 prot_G00602 [chloroplast] + 0.00354605 prot_G00645 [chloroplast] + 0.00334461 prot_G00899 [chloroplast] + 0.00747528 prot_G01087 [chloroplast] + 0.0106338 prot_G01424 [chloroplast] + 0.0170967 prot_G01606 [chloroplast] + 0.0033811 prot_G01673 [chloroplast] + 0.0118793 prot_G01719 [chloroplast] + 0.0266649 prot_G01737 [chloroplast] + 0.0144323 prot_P56761 [chloroplast] + 0.00342562 prot_P56779 [chloroplast] + 0.00150243 prot_P56781 [chloroplast] + 0.0025454 prot_P56782 [chloroplast] + 0.00239724 prot_P56790 [chloroplast] + 0.00163125 prot_P60129 [chloroplast] + 0.00139477 prot_P61839 [chloroplast] + 0.00161446 prot_P62095 [chloroplast] + 0.00152104 prot_P62100 [chloroplast] + 0.00138054 prot_P62109 [chloroplast] + 0.00172321 prot_P62113 [chloroplast] -> O2, oxygen [chloroplast] + 4 H+, proton [thylakoidLumen] + 2 Plastoquinol-9 [chloroplast]. photosystem II (EC 1.10.3.9), encoded by ATSah_0_CG10660 and ATSah_0_CG11090 and ATSah_0_CG11100 and ATSah_0_CG11620 and ATSah_0_1G15510 and ATSah_0_1G42560 and ATSah_0_1G60130 and ATSah_0_1G70900 and ATSah_0_2G15380 and ATSah_0_2G30860 and ATSah_0_3G30240 and ATSah_0_4G14820 and ATSah_0_5G64760 and AtCg00070 and AtCg00080 and AtCg00220 and AtCg00270 and AtCg00300 and AtCg00550 and AtCg00560 and AtCg00570 and AtCg00580 and AtCg00690 and AtCg00700.
- 2 H2O, water [chloroplast] + 4 H+, proton [chloroplast] + 4 Photon [chloroplast] + 2 Plastoquinone-9 [chloroplast] + 0.0101535 prot_G00236 [chloroplast] + 0.00851752 prot_G00247 [chloroplast] + 0.0043989 prot_G00294 [chloroplast] + 0.00585607 prot_G00357 [chloroplast] + 0.00411388 prot_G00602 [chloroplast] + 0.00354605 prot_G00645 [chloroplast] + 0.00334461 prot_G00899 [chloroplast] + 0.00747528 prot_G01087 [chloroplast] + 0.0106338 prot_G01424 [chloroplast] + 0.0170967 prot_G01606 [chloroplast] + 0.0033811 prot_G01673 [chloroplast] + 0.0118793 prot_G01719 [chloroplast] + 0.0266649 prot_G01722 [chloroplast] + 0.0144323 prot_P56761 [chloroplast] + 0.00342562 prot_P56779 [chloroplast] + 0.00150243 prot_P56781 [chloroplast] + 0.0025454 prot_P56782 [chloroplast] + 0.00239724 prot_P56790 [chloroplast] + 0.00163125 prot_P60129 [chloroplast] + 0.00139477 prot_P61839 [chloroplast] + 0.00161446 prot_P62095 [chloroplast] + 0.00152104 prot_P62100 [chloroplast] + 0.00138054 prot_P62109 [chloroplast] + 0.00172321 prot_P62113 [chloroplast] -> O2, oxygen [chloroplast] + 4 H+, proton [thylakoidLumen] + 2 Plastoquinol-9 [chloroplast]. photosystem II (EC 1.10.3.9), encoded by ATSah_0_CG10620 and ATSah_0_CG11090 and ATSah_0_CG11100 and ATSah_0_CG11620 and ATSah_0_1G15510 and ATSah_0_1G42560 and ATSah_0_1G60130 and ATSah_0_1G70900 and ATSah_0_2G15380 and ATSah_0_2G30860 and ATSah_0_3G30240 and ATSah_0_4G14820 and ATSah_0_5G64760 and AtCg00070 and AtCg00080 and AtCg00220 and AtCg00270 and AtCg00300 and AtCg00550 and AtCg00560 and AtCg00570 and AtCg00580 and AtCg00690 and AtCg00700.
- 2 H2O, water [chloroplast] + 4 H+, proton [chloroplast] + 4 Photon [chloroplast] + 2 Plastoquinone-9 [chloroplast] + 0.0101535 prot_G00236 [chloroplast] + 0.00851752 prot_G00247 [chloroplast] + 0.0043989 prot_G00294 [chloroplast] + 0.00585607 prot_G00357 [chloroplast] + 0.00411388 prot_G00602 [chloroplast] + 0.00354605 prot_G00645 [chloroplast] + 0.00334461 prot_G00899 [chloroplast] + 0.00747528 prot_G01087 [chloroplast] + 0.0106338 prot_G01424 [chloroplast] + 0.0170967 prot_G01606 [chloroplast] + 0.0266649 prot_G01623 [chloroplast] + 0.0033811 prot_G01673 [chloroplast] + 0.0118793 prot_G01719 [chloroplast] + 0.0144323 prot_P56761 [chloroplast] + 0.00342562 prot_P56779 [chloroplast] + 0.00150243 prot_P56781 [chloroplast] + 0.0025454 prot_P56782 [chloroplast] + 0.00239724 prot_P56790 [chloroplast] + 0.00163125 prot_P60129 [chloroplast] + 0.00139477 prot_P61839 [chloroplast] + 0.00161446 prot_P62095 [chloroplast] + 0.00152104 prot_P62100 [chloroplast] + 0.00138054 prot_P62109 [chloroplast] + 0.00172321 prot_P62113 [chloroplast] -> O2, oxygen [chloroplast] + 4 H+, proton [thylakoidLumen] + 2 Plastoquinol-9 [chloroplast]. photosystem II (EC 1.10.3.9), encoded by ATSah_0_CG10560 and ATSah_0_CG11090 and ATSah_0_CG11100 and ATSah_0_CG11620 and ATSah_0_1G15510 and ATSah_0_1G42560 and ATSah_0_1G60130 and ATSah_0_1G70900 and ATSah_0_2G15380 and ATSah_0_2G30860 and ATSah_0_3G30240 and ATSah_0_4G14820 and ATSah_0_5G64760 and AtCg00070 and AtCg00080 and AtCg00220 and AtCg00270 and AtCg00300 and AtCg00550 and AtCg00560 and AtCg00570 and AtCg00580 and AtCg00690 and AtCg00700.
- 2 H2O, water [chloroplast] + 4 H+, proton [chloroplast] + 4 Photon [chloroplast] + 2 Plastoquinone-9 [chloroplast] + 0.0101535 prot_G00236 [chloroplast] + 0.00851752 prot_G00247 [chloroplast] + 0.0043989 prot_G00294 [chloroplast] + 0.00585607 prot_G00357 [chloroplast] + 0.00411388 prot_G00602 [chloroplast] + 0.00354605 prot_G00645 [chloroplast] + 0.00334461 prot_G00899 [chloroplast] + 0.00747528 prot_G01087 [chloroplast] + 0.0106338 prot_G01424 [chloroplast] + 0.0033811 prot_G01591 [chloroplast] + 0.0170967 prot_G01606 [chloroplast] + 0.0118793 prot_G01719 [chloroplast] + 0.0266649 prot_G01737 [chloroplast] + 0.0144323 prot_P56761 [chloroplast] + 0.00342562 prot_P56779 [chloroplast] + 0.00150243 prot_P56781 [chloroplast] + 0.0025454 prot_P56782 [chloroplast] + 0.00239724 prot_P56790 [chloroplast] + 0.00163125 prot_P60129 [chloroplast] + 0.00139477 prot_P61839 [chloroplast] + 0.00161446 prot_P62095 [chloroplast] + 0.00152104 prot_P62100 [chloroplast] + 0.00138054 prot_P62109 [chloroplast] + 0.00172321 prot_P62113 [chloroplast] -> O2, oxygen [chloroplast] + 4 H+, proton [thylakoidLumen] + 2 Plastoquinol-9 [chloroplast]. photosystem II (EC 1.10.3.9), encoded by ATSah_0_CG10660 and ATSah_0_CG10990 and ATSah_0_CG11090 and ATSah_0_CG11620 and ATSah_0_1G15510 and ATSah_0_1G42560 and ATSah_0_1G60130 and ATSah_0_1G70900 and ATSah_0_2G15380 and ATSah_0_2G30860 and ATSah_0_3G30240 and ATSah_0_4G14820 and ATSah_0_5G64760 and AtCg00070 and AtCg00080 and AtCg00220 and AtCg00270 and AtCg00300 and AtCg00550 and AtCg00560 and AtCg00570 and AtCg00580 and AtCg00690 and AtCg00700.
- 2 H2O, water [chloroplast] + 4 H+, proton [chloroplast] + 4 Photon [chloroplast] + 2 Plastoquinone-9 [chloroplast] + 0.0101535 prot_G00236 [chloroplast] + 0.00851752 prot_G00247 [chloroplast] + 0.0043989 prot_G00294 [chloroplast] + 0.00585607 prot_G00357 [chloroplast] + 0.00411388 prot_G00602 [chloroplast] + 0.00354605 prot_G00645 [chloroplast] + 0.00334461 prot_G00899 [chloroplast] + 0.00747528 prot_G01087 [chloroplast] + 0.0106338 prot_G01424 [chloroplast] + 0.0170967 prot_G01637 [chloroplast] + 0.0033811 prot_G01673 [chloroplast] + 0.0118793 prot_G01719 [chloroplast] + 0.0266649 prot_G01737 [chloroplast] + 0.0144323 prot_P56761 [chloroplast] + 0.00342562 prot_P56779 [chloroplast] + 0.00150243 prot_P56781 [chloroplast] + 0.0025454 prot_P56782 [chloroplast] + 0.00239724 prot_P56790 [chloroplast] + 0.00163125 prot_P60129 [chloroplast] + 0.00139477 prot_P61839 [chloroplast] + 0.00161446 prot_P62095 [chloroplast] + 0.00152104 prot_P62100 [chloroplast] + 0.00138054 prot_P62109 [chloroplast] + 0.00172321 prot_P62113 [chloroplast] -> O2, oxygen [chloroplast] + 4 H+, proton [thylakoidLumen] + 2 Plastoquinol-9 [chloroplast]. photosystem II (EC 1.10.3.9), encoded by ATSah_0_CG10660 and ATSah_0_CG10980 and ATSah_0_CG11100 and ATSah_0_CG11620 and ATSah_0_1G15510 and ATSah_0_1G42560 and ATSah_0_1G60130 and ATSah_0_1G70900 and ATSah_0_2G15380 and ATSah_0_2G30860 and ATSah_0_3G30240 and ATSah_0_4G14820 and ATSah_0_5G64760 and AtCg00070 and AtCg00080 and AtCg00220 and AtCg00270 and AtCg00300 and AtCg00550 and AtCg00560 and AtCg00570 and AtCg00580 and AtCg00690 and AtCg00700.
- 2 H2O, water [chloroplast] + 4 H+, proton [chloroplast] + 4 Photon [chloroplast] + 2 Plastoquinone-9 [chloroplast] + 0.0101535 prot_G00236 [chloroplast] + 0.00851752 prot_G00247 [chloroplast] + 0.0043989 prot_G00294 [chloroplast] + 0.00585607 prot_G00357 [chloroplast] + 0.00411388 prot_G00602 [chloroplast] + 0.00354605 prot_G00645 [chloroplast] + 0.00334461 prot_G00899 [chloroplast] + 0.00721216 prot_G00996 [chloroplast] + 0.0106338 prot_G01424 [chloroplast] + 0.0170967 prot_G01606 [chloroplast] + 0.0266649 prot_G01623 [chloroplast] + 0.0033811 prot_G01701 [chloroplast] + 0.0118793 prot_G01719 [chloroplast] + 0.0144323 prot_P56761 [chloroplast] + 0.00342562 prot_P56779 [chloroplast] + 0.00150243 prot_P56781 [chloroplast] + 0.0025454 prot_P56782 [chloroplast] + 0.00239724 prot_P56790 [chloroplast] + 0.00163125 prot_P60129 [chloroplast] + 0.00139477 prot_P61839 [chloroplast] + 0.00161446 prot_P62095 [chloroplast] + 0.00152104 prot_P62100 [chloroplast] + 0.00138054 prot_P62109 [chloroplast] + 0.00172321 prot_P62113 [chloroplast] -> O2, oxygen [chloroplast] + 4 H+, proton [thylakoidLumen] + 2 Plastoquinol-9 [chloroplast]. photosystem II (EC 1.10.3.9), encoded by ATSah_0_CG10560 and ATSah_0_CG10890 and ATSah_0_CG11090 and ATSah_0_CG11620 and ATSah_0_1G15510 and ATSah_0_1G42560 and ATSah_0_1G60130 and ATSah_0_1G70900 and ATSah_0_2G15380 and ATSah_0_2G30860 and ATSah_0_3G30240 and ATSah_0_4G29200 and ATSah_0_5G64760 and AtCg00070 and AtCg00080 and AtCg00220 and AtCg00270 and AtCg00300 and AtCg00550 and AtCg00560 and AtCg00570 and AtCg00580 and AtCg00690 and AtCg00700.
- 2 H2O, water [chloroplast] + 4 H+, proton [chloroplast] + 4 Photon [chloroplast] + 2 Plastoquinone-9 [chloroplast] + 0.0101535 prot_G00236 [chloroplast] + 0.00851752 prot_G00247 [chloroplast] + 0.0043989 prot_G00294 [chloroplast] + 0.00585607 prot_G00357 [chloroplast] + 0.00411388 prot_G00602 [chloroplast] + 0.00354605 prot_G00645 [chloroplast] + 0.00334461 prot_G00899 [chloroplast] + 0.00747528 prot_G01087 [chloroplast] + 0.0106338 prot_G01424 [chloroplast] + 0.0033811 prot_G01591 [chloroplast] + 0.0170967 prot_G01606 [chloroplast] + 0.0118793 prot_G01719 [chloroplast] + 0.0266649 prot_G01722 [chloroplast] + 0.0144323 prot_P56761 [chloroplast] + 0.00342562 prot_P56779 [chloroplast] + 0.00150243 prot_P56781 [chloroplast] + 0.0025454 prot_P56782 [chloroplast] + 0.00239724 prot_P56790 [chloroplast] + 0.00163125 prot_P60129 [chloroplast] + 0.00139477 prot_P61839 [chloroplast] + 0.00161446 prot_P62095 [chloroplast] + 0.00152104 prot_P62100 [chloroplast] + 0.00138054 prot_P62109 [chloroplast] + 0.00172321 prot_P62113 [chloroplast] -> O2, oxygen [chloroplast] + 4 H+, proton [thylakoidLumen] + 2 Plastoquinol-9 [chloroplast]. photosystem II (EC 1.10.3.9), encoded by ATSah_0_CG10620 and ATSah_0_CG10990 and ATSah_0_CG11090 and ATSah_0_CG11620 and ATSah_0_1G15510 and ATSah_0_1G42560 and ATSah_0_1G60130 and ATSah_0_1G70900 and ATSah_0_2G15380 and ATSah_0_2G30860 and ATSah_0_3G30240 and ATSah_0_4G14820 and ATSah_0_5G64760 and AtCg00070 and AtCg00080 and AtCg00220 and AtCg00270 and AtCg00300 and AtCg00550 and AtCg00560 and AtCg00570 and AtCg00580 and AtCg00690 and AtCg00700.
- 2 H2O, water [chloroplast] + 4 H+, proton [chloroplast] + 4 Photon [chloroplast] + 2 Plastoquinone-9 [chloroplast] + 0.0101535 prot_G00236 [chloroplast] + 0.00851752 prot_G00247 [chloroplast] + 0.0043989 prot_G00294 [chloroplast] + 0.00585607 prot_G00357 [chloroplast] + 0.00411388 prot_G00602 [chloroplast] + 0.00354605 prot_G00645 [chloroplast] + 0.00334461 prot_G00899 [chloroplast] + 0.00747528 prot_G01087 [chloroplast] + 0.0106338 prot_G01424 [chloroplast] + 0.0170967 prot_G01637 [chloroplast] + 0.0033811 prot_G01673 [chloroplast] + 0.0118793 prot_G01719 [chloroplast] + 0.0266649 prot_G01722 [chloroplast] + 0.0144323 prot_P56761 [chloroplast] + 0.00342562 prot_P56779 [chloroplast] + 0.00150243 prot_P56781 [chloroplast] + 0.0025454 prot_P56782 [chloroplast] + 0.00239724 prot_P56790 [chloroplast] + 0.00163125 prot_P60129 [chloroplast] + 0.00139477 prot_P61839 [chloroplast] + 0.00161446 prot_P62095 [chloroplast] + 0.00152104 prot_P62100 [chloroplast] + 0.00138054 prot_P62109 [chloroplast] + 0.00172321 prot_P62113 [chloroplast] -> O2, oxygen [chloroplast] + 4 H+, proton [thylakoidLumen] + 2 Plastoquinol-9 [chloroplast]. photosystem II (EC 1.10.3.9), encoded by ATSah_0_CG10620 and ATSah_0_CG10980 and ATSah_0_CG11100 and ATSah_0_CG11620 and ATSah_0_1G15510 and ATSah_0_1G42560 and ATSah_0_1G60130 and ATSah_0_1G70900 and ATSah_0_2G15380 and ATSah_0_2G30860 and ATSah_0_3G30240 and ATSah_0_4G14820 and ATSah_0_5G64760 and AtCg00070 and AtCg00080 and AtCg00220 and AtCg00270 and AtCg00300 and AtCg00550 and AtCg00560 and AtCg00570 and AtCg00580 and AtCg00690 and AtCg00700.
- 2 H2O, water [chloroplast] + 4 H+, proton [chloroplast] + 4 Photon [chloroplast] + 2 Plastoquinone-9 [chloroplast] + 0.0101535 prot_G00236 [chloroplast] + 0.00851752 prot_G00247 [chloroplast] + 0.0043989 prot_G00294 [chloroplast] + 0.00585607 prot_G00357 [chloroplast] + 0.00411388 prot_G00602 [chloroplast] + 0.00354605 prot_G00645 [chloroplast] + 0.00334461 prot_G00899 [chloroplast] + 0.00747528 prot_G01087 [chloroplast] + 0.0106338 prot_G01424 [chloroplast] + 0.0266649 prot_G01579 [chloroplast] + 0.0170967 prot_G01606 [chloroplast] + 0.0033811 prot_G01673 [chloroplast] + 0.0118793 prot_G01719 [chloroplast] + 0.0144323 prot_P56761 [chloroplast] + 0.00342562 prot_P56779 [chloroplast] + 0.00150243 prot_P56781 [chloroplast] + 0.0025454 prot_P56782 [chloroplast] + 0.00239724 prot_P56790 [chloroplast] + 0.00163125 prot_P60129 [chloroplast] + 0.00139477 prot_P61839 [chloroplast] + 0.00161446 prot_P62095 [chloroplast] + 0.00152104 prot_P62100 [chloroplast] + 0.00138054 prot_P62109 [chloroplast] + 0.00172321 prot_P62113 [chloroplast] -> O2, oxygen [chloroplast] + 4 H+, proton [thylakoidLumen] + 2 Plastoquinol-9 [chloroplast]. photosystem II (EC 1.10.3.9), encoded by ATSah_0_CG10480 and ATSah_0_CG11090 and ATSah_0_CG11100 and ATSah_0_CG11620 and ATSah_0_1G15510 and ATSah_0_1G42560 and ATSah_0_1G60130 and ATSah_0_1G70900 and ATSah_0_2G15380 and ATSah_0_2G30860 and ATSah_0_3G30240 and ATSah_0_4G14820 and ATSah_0_5G64760 and AtCg00070 and AtCg00080 and AtCg00220 and AtCg00270 and AtCg00300 and AtCg00550 and AtCg00560 and AtCg00570 and AtCg00580 and AtCg00690 and AtCg00700.
- 2 H2O, water [chloroplast] + 4 H+, proton [chloroplast] + 4 Photon [chloroplast] + 2 Plastoquinone-9 [chloroplast] + 0.0101535 prot_G00236 [chloroplast] + 0.00851752 prot_G00247 [chloroplast] + 0.0043989 prot_G00294 [chloroplast] + 0.00585607 prot_G00357 [chloroplast] + 0.00411388 prot_G00602 [chloroplast] + 0.00354605 prot_G00645 [chloroplast] + 0.00334461 prot_G00899 [chloroplast] + 0.00747528 prot_G01087 [chloroplast] + 0.0106338 prot_G01424 [chloroplast] + 0.0170967 prot_G01606 [chloroplast] + 0.0033811 prot_G01673 [chloroplast] + 0.0118793 prot_G01693 [chloroplast] + 0.0266649 prot_G01737 [chloroplast] + 0.0144323 prot_P56761 [chloroplast] + 0.00342562 prot_P56779 [chloroplast] + 0.00150243 prot_P56781 [chloroplast] + 0.0025454 prot_P56782 [chloroplast] + 0.00239724 prot_P56790 [chloroplast] + 0.00163125 prot_P60129 [chloroplast] + 0.00139477 prot_P61839 [chloroplast] + 0.00161446 prot_P62095 [chloroplast] + 0.00152104 prot_P62100 [chloroplast] + 0.00138054 prot_P62109 [chloroplast] + 0.00172321 prot_P62113 [chloroplast] -> O2, oxygen [chloroplast] + 4 H+, proton [thylakoidLumen] + 2 Plastoquinol-9 [chloroplast]. photosystem II (EC 1.10.3.9), encoded by ATSah_0_CG10660 and ATSah_0_CG11090 and ATSah_0_CG11100 and ATSah_0_CG11420 and ATSah_0_1G15510 and ATSah_0_1G42560 and ATSah_0_1G60130 and ATSah_0_1G70900 and ATSah_0_2G15380 and ATSah_0_2G30860 and ATSah_0_3G30240 and ATSah_0_4G14820 and ATSah_0_5G64760 and AtCg00070 and AtCg00080 and AtCg00220 and AtCg00270 and AtCg00300 and AtCg00550 and AtCg00560 and AtCg00570 and AtCg00580 and AtCg00690 and AtCg00700.
- 2 H2O, water [chloroplast] + 4 H+, proton [chloroplast] + 4 Photon [chloroplast] + 2 Plastoquinone-9 [chloroplast] + 0.0101535 prot_G00236 [chloroplast] + 0.00851752 prot_G00247 [chloroplast] + 0.0043989 prot_G00294 [chloroplast] + 0.00585607 prot_G00357 [chloroplast] + 0.00411388 prot_G00602 [chloroplast] + 0.00354605 prot_G00645 [chloroplast] + 0.00334461 prot_G00899 [chloroplast] + 0.00747528 prot_G01087 [chloroplast] + 0.0106338 prot_G01424 [chloroplast] + 0.0170967 prot_G01606 [chloroplast] + 0.0033811 prot_G01701 [chloroplast] + 0.0118793 prot_G01719 [chloroplast] + 0.0266649 prot_G01737 [chloroplast] + 0.0144323 prot_P56761 [chloroplast] + 0.00342562 prot_P56779 [chloroplast] + 0.00150243 prot_P56781 [chloroplast] + 0.0025454 prot_P56782 [chloroplast] + 0.00239724 prot_P56790 [chloroplast] + 0.00163125 prot_P60129 [chloroplast] + 0.00139477 prot_P61839 [chloroplast] + 0.00161446 prot_P62095 [chloroplast] + 0.00152104 prot_P62100 [chloroplast] + 0.00138054 prot_P62109 [chloroplast] + 0.00172321 prot_P62113 [chloroplast] -> O2, oxygen [chloroplast] + 4 H+, proton [thylakoidLumen] + 2 Plastoquinol-9 [chloroplast]. photosystem II (EC 1.10.3.9), encoded by ATSah_0_CG10660 and ATSah_0_CG10890 and ATSah_0_CG11090 and ATSah_0_CG11620 and ATSah_0_1G15510 and ATSah_0_1G42560 and ATSah_0_1G60130 and ATSah_0_1G70900 and ATSah_0_2G15380 and ATSah_0_2G30860 and ATSah_0_3G30240 and ATSah_0_4G14820 and ATSah_0_5G64760 and AtCg00070 and AtCg00080 and AtCg00220 and AtCg00270 and AtCg00300 and AtCg00550 and AtCg00560 and AtCg00570 and AtCg00580 and AtCg00690 and AtCg00700.
- 2 H2O, water [chloroplast] + 4 H+, proton [chloroplast] + 4 Photon [chloroplast] + 2 Plastoquinone-9 [chloroplast] + 0.0101535 prot_G00236 [chloroplast] + 0.00851752 prot_G00247 [chloroplast] + 0.0043989 prot_G00294 [chloroplast] + 0.00585607 prot_G00357 [chloroplast] + 0.00411388 prot_G00602 [chloroplast] + 0.00354605 prot_G00645 [chloroplast] + 0.00334461 prot_G00899 [chloroplast] + 0.00747528 prot_G01087 [chloroplast] + 0.0106338 prot_G01424 [chloroplast] + 0.0033811 prot_G01673 [chloroplast] + 0.0170967 prot_G01712 [chloroplast] + 0.0118793 prot_G01719 [chloroplast] + 0.0266649 prot_G01737 [chloroplast] + 0.0144323 prot_P56761 [chloroplast] + 0.00342562 prot_P56779 [chloroplast] + 0.00150243 prot_P56781 [chloroplast] + 0.0025454 prot_P56782 [chloroplast] + 0.00239724 prot_P56790 [chloroplast] + 0.00163125 prot_P60129 [chloroplast] + 0.00139477 prot_P61839 [chloroplast] + 0.00161446 prot_P62095 [chloroplast] + 0.00152104 prot_P62100 [chloroplast] + 0.00138054 prot_P62109 [chloroplast] + 0.00172321 prot_P62113 [chloroplast] -> O2, oxygen [chloroplast] + 4 H+, proton [thylakoidLumen] + 2 Plastoquinol-9 [chloroplast]. photosystem II (EC 1.10.3.9), encoded by ATSah_0_CG10660 and ATSah_0_CG10880 and ATSah_0_CG11100 and ATSah_0_CG11620 and ATSah_0_1G15510 and ATSah_0_1G42560 and ATSah_0_1G60130 and ATSah_0_1G70900 and ATSah_0_2G15380 and ATSah_0_2G30860 and ATSah_0_3G30240 and ATSah_0_4G14820 and ATSah_0_5G64760 and AtCg00070 and AtCg00080 and AtCg00220 and AtCg00270 and AtCg00300 and AtCg00550 and AtCg00560 and AtCg00570 and AtCg00580 and AtCg00690 and AtCg00700.
- 2 H2O, water [chloroplast] + 4 H+, proton [chloroplast] + 4 Photon [chloroplast] + 2 Plastoquinone-9 [chloroplast] + 0.0101535 prot_G00236 [chloroplast] + 0.00851752 prot_G00247 [chloroplast] + 0.0043989 prot_G00294 [chloroplast] + 0.00585607 prot_G00357 [chloroplast] + 0.00411388 prot_G00602 [chloroplast] + 0.00354605 prot_G00645 [chloroplast] + 0.00334461 prot_G00899 [chloroplast] + 0.00747528 prot_G01087 [chloroplast] + 0.0106338 prot_G01424 [chloroplast] + 0.0033811 prot_G01591 [chloroplast] + 0.0170967 prot_G01606 [chloroplast] + 0.0266649 prot_G01623 [chloroplast] + 0.0118793 prot_G01719 [chloroplast] + 0.0144323 prot_P56761 [chloroplast] + 0.00342562 prot_P56779 [chloroplast] + 0.00150243 prot_P56781 [chloroplast] + 0.0025454 prot_P56782 [chloroplast] + 0.00239724 prot_P56790 [chloroplast] + 0.00163125 prot_P60129 [chloroplast] + 0.00139477 prot_P61839 [chloroplast] + 0.00161446 prot_P62095 [chloroplast] + 0.00152104 prot_P62100 [chloroplast] + 0.00138054 prot_P62109 [chloroplast] + 0.00172321 prot_P62113 [chloroplast] -> O2, oxygen [chloroplast] + 4 H+, proton [thylakoidLumen] + 2 Plastoquinol-9 [chloroplast]. photosystem II (EC 1.10.3.9), encoded by ATSah_0_CG10560 and ATSah_0_CG10990 and ATSah_0_CG11090 and ATSah_0_CG11620 and ATSah_0_1G15510 and ATSah_0_1G42560 and ATSah_0_1G60130 and ATSah_0_1G70900 and ATSah_0_2G15380 and ATSah_0_2G30860 and ATSah_0_3G30240 and ATSah_0_4G14820 and ATSah_0_5G64760 and AtCg00070 and AtCg00080 and AtCg00220 and AtCg00270 and AtCg00300 and AtCg00550 and AtCg00560 and AtCg00570 and AtCg00580 and AtCg00690 and AtCg00700.
- 2 H2O, water [chloroplast] + 4 H+, proton [chloroplast] + 4 Photon [chloroplast] + 2 Plastoquinone-9 [chloroplast] + 0.0101535 prot_G00236 [chloroplast] + 0.00851752 prot_G00247 [chloroplast] + 0.0043989 prot_G00294 [chloroplast] + 0.00585607 prot_G00357 [chloroplast] + 0.00411388 prot_G00602 [chloroplast] + 0.00354605 prot_G00645 [chloroplast] + 0.00334461 prot_G00899 [chloroplast] + 0.00747528 prot_G01087 [chloroplast] + 0.0106338 prot_G01424 [chloroplast] + 0.0266649 prot_G01623 [chloroplast] + 0.0170967 prot_G01637 [chloroplast] + 0.0033811 prot_G01673 [chloroplast] + 0.0118793 prot_G01719 [chloroplast] + 0.0144323 prot_P56761 [chloroplast] + 0.00342562 prot_P56779 [chloroplast] + 0.00150243 prot_P56781 [chloroplast] + 0.0025454 prot_P56782 [chloroplast] + 0.00239724 prot_P56790 [chloroplast] + 0.00163125 prot_P60129 [chloroplast] + 0.00139477 prot_P61839 [chloroplast] + 0.00161446 prot_P62095 [chloroplast] + 0.00152104 prot_P62100 [chloroplast] + 0.00138054 prot_P62109 [chloroplast] + 0.00172321 prot_P62113 [chloroplast] -> O2, oxygen [chloroplast] + 4 H+, proton [thylakoidLumen] + 2 Plastoquinol-9 [chloroplast]. photosystem II (EC 1.10.3.9), encoded by ATSah_0_CG10560 and ATSah_0_CG10980 and ATSah_0_CG11100 and ATSah_0_CG11620 and ATSah_0_1G15510 and ATSah_0_1G42560 and ATSah_0_1G60130 and ATSah_0_1G70900 and ATSah_0_2G15380 and ATSah_0_2G30860 and ATSah_0_3G30240 and ATSah_0_4G14820 and ATSah_0_5G64760 and AtCg00070 and AtCg00080 and AtCg00220 and AtCg00270 and AtCg00300 and AtCg00550 and AtCg00560 and AtCg00570 and AtCg00580 and AtCg00690 and AtCg00700.
- 2 H2O, water [chloroplast] + 4 H+, proton [chloroplast] + 4 Photon [chloroplast] + 2 Plastoquinone-9 [chloroplast] + 0.0101535 prot_G00236 [chloroplast] + 0.00851752 prot_G00247 [chloroplast] + 0.0043989 prot_G00294 [chloroplast] + 0.00585607 prot_G00357 [chloroplast] + 0.00411388 prot_G00602 [chloroplast] + 0.00354605 prot_G00645 [chloroplast] + 0.00334461 prot_G00899 [chloroplast] + 0.00747528 prot_G01087 [chloroplast] + 0.0106338 prot_G01424 [chloroplast] + 0.0033811 prot_G01591 [chloroplast] + 0.0170967 prot_G01637 [chloroplast] + 0.0118793 prot_G01719 [chloroplast] + 0.0266649 prot_G01737 [chloroplast] + 0.0144323 prot_P56761 [chloroplast] + 0.00342562 prot_P56779 [chloroplast] + 0.00150243 prot_P56781 [chloroplast] + 0.0025454 prot_P56782 [chloroplast] + 0.00239724 prot_P56790 [chloroplast] + 0.00163125 prot_P60129 [chloroplast] + 0.00139477 prot_P61839 [chloroplast] + 0.00161446 prot_P62095 [chloroplast] + 0.00152104 prot_P62100 [chloroplast] + 0.00138054 prot_P62109 [chloroplast] + 0.00172321 prot_P62113 [chloroplast] -> O2, oxygen [chloroplast] + 4 H+, proton [thylakoidLumen] + 2 Plastoquinol-9 [chloroplast]. photosystem II (EC 1.10.3.9), encoded by ATSah_0_CG10660 and ATSah_0_CG10980 and ATSah_0_CG10990 and ATSah_0_CG11620 and ATSah_0_1G15510 and ATSah_0_1G42560 and ATSah_0_1G60130 and ATSah_0_1G70900 and ATSah_0_2G15380 and ATSah_0_2G30860 and ATSah_0_3G30240 and ATSah_0_4G14820 and ATSah_0_5G64760 and AtCg00070 and AtCg00080 and AtCg00220 and AtCg00270 and AtCg00300 and AtCg00550 and AtCg00560 and AtCg00570 and AtCg00580 and AtCg00690 and AtCg00700.
- 2 H2O, water [chloroplast] + 4 H+, proton [chloroplast] + 4 Photon [chloroplast] + 2 Plastoquinone-9 [chloroplast] + 0.0101535 prot_G00236 [chloroplast] + 0.00851752 prot_G00247 [chloroplast] + 0.0043989 prot_G00294 [chloroplast] + 0.00585607 prot_G00357 [chloroplast] + 0.00411388 prot_G00602 [chloroplast] + 0.00354605 prot_G00645 [chloroplast] + 0.00334461 prot_G00899 [chloroplast] + 0.00747528 prot_G01087 [chloroplast] + 0.0106338 prot_G01424 [chloroplast] + 0.0170967 prot_G01606 [chloroplast] + 0.0033811 prot_G01673 [chloroplast] + 0.0118793 prot_G01693 [chloroplast] + 0.0266649 prot_G01722 [chloroplast] + 0.0144323 prot_P56761 [chloroplast] + 0.00342562 prot_P56779 [chloroplast] + 0.00150243 prot_P56781 [chloroplast] + 0.0025454 prot_P56782 [chloroplast] + 0.00239724 prot_P56790 [chloroplast] + 0.00163125 prot_P60129 [chloroplast] + 0.00139477 prot_P61839 [chloroplast] + 0.00161446 prot_P62095 [chloroplast] + 0.00152104 prot_P62100 [chloroplast] + 0.00138054 prot_P62109 [chloroplast] + 0.00172321 prot_P62113 [chloroplast] -> O2, oxygen [chloroplast] + 4 H+, proton [thylakoidLumen] + 2 Plastoquinol-9 [chloroplast]. photosystem II (EC 1.10.3.9), encoded by ATSah_0_CG10620 and ATSah_0_CG11090 and ATSah_0_CG11100 and ATSah_0_CG11420 and ATSah_0_1G15510 and ATSah_0_1G42560 and ATSah_0_1G60130 and ATSah_0_1G70900 and ATSah_0_2G15380 and ATSah_0_2G30860 and ATSah_0_3G30240 and ATSah_0_4G14820 and ATSah_0_5G64760 and AtCg00070 and AtCg00080 and AtCg00220 and AtCg00270 and AtCg00300 and AtCg00550 and AtCg00560 and AtCg00570 and AtCg00580 and AtCg00690 and AtCg00700.